De Novo Triacylglycerol Biosynthesis TG(16:1(9Z)/20:4(8Z,11Z,14Z,17Z)/22:1(13Z)) (SMP0074484, PW075500)

Organism: Bos taurus
Category: Metabolic

Summary
A triglyceride (TG, triacylglycerol, TAG, or triacylglyceride) is an ester derived from glycerol and three fatty acids. Triglycerides are the main constituents of body fat in humans and other animals, as well as vegetable fat. They are also present in the blood to enable the bidirectional transference of adipose fat and blood glucose from the liver, and are a major component of human skin oils (Wikipedia). De novo biosynthesis of triglycerides is also known as the phosphatidic acid pathway, and it is mainly associated with the liver and adipose tissue. All membrane-localized enzymes are coloured dark green in the image. First, dihydroxyacetone phosphate (or glycerone phosphate) from glycolysis is used by the cytosolic enzyme glycerol-3-phosphate dehydrogenase [NAD(+)] to synthesize sn-glycerol 3-phosphate. Second, the mitochondrial outer membrane enzyme glycerol-3-phosphate acyltransferase esterifies an acyl-group to the sn-1 position of sn-glycerol 3-phosphate to form 1-acyl-sn-glycerol 3-phosphate (lysophosphatidic acid or LPA). The next three steps are localized to the endoplasmic reticulum membrane. The enzyme 1-acyl-sn-glycerol-3-phosphate acyltransferase converts LPA into phosphatidic acid (1,2-diacyl-sn-glycerol 3-phosphate) by esterifying an acyl-group to the sn-2 position of the glycerol backbone. Next, magnesium-dependent phosphatidate phosphatase catalyzes the conversion of phosphatidic acid into diacylglycerol. Last, the enzyme diacylglycerol O-acyltransferase synthesizes triacylglycerol from diacylglycerol and a fatty acyl-CoA.

Reactions
1. NADH + Dihydroxyacetone phosphate + Hydrogen Ion => NAD + Glycerol 3-phosphate; enzyme: Glycerol-3-phosphate dehydrogenase [NAD(+)], cytoplasmic (GPD1)
2. Palmitoleyl-CoA + Glycerol 3-phosphate => Coenzyme A + LPA(16:1(9Z)/0:0); enzyme: Dihydroxyacetone phosphate acyltransferase (GNPAT)
3. Transport: LPA(16:1(9Z)/0:0) [Mitochondrial Outer Membrane] => LPA(16:1(9Z)/0:0) [Endoplasmic Reticulum Membrane]
4. LPA(16:1(9Z)/0:0) + Eicosatetraenoyl-CoA => Coenzyme A + PA(16:1(9Z)/20:4(8Z,11Z,14Z,17Z)); enzyme: 1-acyl-sn-glycerol-3-phosphate acyltransferase alpha (AGPAT1)
5. Water + PA(16:1(9Z)/20:4(8Z,11Z,14Z,17Z)) => DG(16:1(9Z)/20:4(8Z,11Z,14Z,17Z)/0:0) + Phosphate; enzyme: Lipin 1 (LPIN1)
6. DG(16:1(9Z)/20:4(8Z,11Z,14Z,17Z)/0:0) + Erucoyl-CoA => Coenzyme A + TG(16:1(9Z)/20:4(8Z,11Z,14Z,17Z)/22:1(13Z)); enzyme: Diacylglycerol O-acyltransferase 1 (DGAT1)

Linked pathways
Glycolysis via Dihydroxyacetone phosphate

Proteins
Glycerol-3-phosphate dehydrogenase [NAD(+)], cytoplasmic (GPD1, Q5EA88); Dihydroxyacetone phosphate acyltransferase (GNPAT, A4IF87); Lipin 1 (LPIN1, E1BPE8); Diacylglycerol O-acyltransferase 1 (DGAT1, Q8MK44); 1-acyl-sn-glycerol-3-phosphate acyltransferase alpha (AGPAT1, Q95JH2)

Metabolites
Coenzyme A; DG(16:1(9Z)/20:4(8Z,11Z,14Z,17Z)/0:0); Dihydroxyacetone phosphate; Eicosatetraenoyl-CoA; Erucoyl-CoA; Glycerol 3-phosphate; Hydrogen Ion; LPA(16:1(9Z)/0:0); NAD; NADH; PA(16:1(9Z)/20:4(8Z,11Z,14Z,17Z)); Palmitoleyl-CoA; Phosphate; TG(16:1(9Z)/20:4(8Z,11Z,14Z,17Z)/22:1(13Z)); Water